A KEGG organism pathway
Organism: Salmonella enterica subsp. enterica serovar Enteritidis EC20090332 (Prokaryotes > Bacteria > Enterobacteria > Salmonella)
The steps and any description are KEGG's general ones. This genome's genes are matched to them by orthology.

Reactions:
* D-Glucose 1-phosphate => dTDP-glucose. dTTP + D-Glucose 1-phosphate <=> Diphosphate + dTDP-glucose (R02328, EC 2.7.7.24). Catalysed by glucose-1-phosphate thymidylyltransferase: AU39_10580.
* dTDP-glucose => dTDP-4-oxo-6-deoxy-D-glucose. dTDP-glucose <=> dTDP-4-oxo-6-deoxy-D-glucose + H2O (R06513, EC 4.2.1.46). Catalysed by dTDP-glucose 4,6-dehydratase: AU39_10590, AU39_19250.

This pathway is Acarbose and validamycin biosynthesis - Salmonella enterica subsp. enterica serovar Enteritidis EC20090332.
KEGG pathway senv00525
Class: Metabolism > Biosynthesis of other secondary metabolites
